Folate metabolism in Escherichia coli DEC8C
Subsystem of AGORA2 Escherichia coli DEC8C, a genome-scale metabolic model of Escherichia coli DEC8C, version 2.01. It holds 29 reactions and 32 genes.

reaction | equation | compartment | EC | gene rule | PMID
4-amino-4-deoxychorismate synthase | chorismate + L-glutamine => 4-amino-4-deoxychorismate + L-glutamate | cytosol | 2.6.1.85 | 868172.3.2764_22.peg or 868172.3.4838_21.peg | -
4-aminobenzoate synthase | 4-amino-4-deoxychorismate => 4-Aminobenzoate + H+ + Pyruvate | cytosol | 4.1.3.38 | 868172.3.1729.peg | -
dihydropteroate synthase | 2-Amino-4-hydroxy-6-hydroxymethyl-7,8-dihydropteridine + 4-Aminobenzoate => Dihydropteroate + H2O | cytosol | 2.5.1.15 | (ECDEC8C_RS23495 or WP_000764731.1) or WP_000445231.1 | -
dihydrofolate synthase | ATP + Dihydropteroate + L-glutamate => ADP + 7,8-Dihydrofolate + H+ + phosphate | cytosol | 6.3.2.12 | 868172.3.3574_11_19.peg | -
dihydrofolate reductase | 7,8-Dihydrofolate + NADP+ <=> Folate + NADPH | cytosol | 1.5.1.3 | ECDEC8C_RS12770 or (ECDEC8C_RS00910 or WP_000624375.1) | -
Dihydrofolate Reductase | 7,8-Dihydrofolate + H+ + NADPH <=> NADP+ + 5,6,7,8-Tetrahydrofolate | cytosol | 1.5.1.3 | 868172.3.179_12.peg | -
5-Formyltetrahydrofolate:L-glutamate N-formiminotransferase | 5-formyltetrahydrofolate(2-) + L-glutamate <=> H+ + N-Formyl-L-glutamate + 5,6,7,8-Tetrahydrofolate | cytosol | - | ECDEC8C_RS24130 or WP_000004477.1 | -
TetrahydrofolateL-glutamate gamma-ligase (ADP-forming) | ATP + L-glutamate + 5,6,7,8-Tetrahydrofolate => ADP + H+ + phosphate + Tetrahydrofolyl-[Glu](2) | cytosol | 6.3.2.17 | 868172.3.3574_11_19.peg | -
Glutamate formiminotransferase (EC 2.1.2.5) @ Glutamate formyltransferase | 5-Formiminotetrahydrofolate + L-glutamate <=> N-Formimidoyl-L-glutamate + H+ + 5,6,7,8-Tetrahydrofolate | cytosol | 2.1.2.5 | WP_000004477.1 or ECDEC8C_RS24130 | -
Glycine Cleavage System | Glycine + NAD+ + 5,6,7,8-Tetrahydrofolate => CO2 + 5,10-Methylenetetrahydrofolate + NADH + Ammonium | cytosol | 2.1.2.10 | WP_001028614.1 or ECDEC8C_RS18985 | -
methylenetetrahydrofolate reductase NADPH2 | 5-Methyltetrahydrofolate + NADP+ <=> 2 H+ + 5,10-Methylenetetrahydrofolate + NADPH | cytosol | 1.5.1.20 | WP_000007523.1 or ECDEC8C_RS27795 | -
Methylenetetrahydrofolate Dehydrogenase (NADP) | 5,10-Methylenetetrahydrofolate + NADP+ <=> 5,10-Methenyltetrahydrofolate + NADPH | cytosol | 1.5.1.5 | ECDEC8C_RS03590 and ECDEC8C_RS03590 | -
aminomethyltransferase | 5-formyltetrahydrofolate(2-) + H+ <=> H2O + 5,10-Methenyltetrahydrofolate | cytosol | - | ECDEC8C_RS18985 or WP_001028614.1 | -
Methenyltetrahydrofolate Cyclohydrolase | H2O + 5,10-Methenyltetrahydrofolate <=> 10-Formyltetrahydrofolate + H+ | cytosol | 3.5.4.9 | ECDEC8C_RS03590 and ECDEC8C_RS03590 | -
Folylpolyglutamate Synthetase (10Fthf) | 10-Formyltetrahydrofolate + ATP + 4 L-glutamate => 10-formyltetrahydrofolate-[Glu](5) + ADP + 3 H2O + H+ + phosphate | cytosol | 6.3.2.17 | ECDEC8C_RS18000 and ECDEC8C_RS18000 | -
formyltetrahydrofolate deformylase | 10-Formyltetrahydrofolate + H2O => Formate + H+ + 5,6,7,8-Tetrahydrofolate | cytosol | 3.5.1.10 | WP_000555854.1 or ECDEC8C_RS09820 | -
rxn03005 | N2-Formyl-N1-(5-phospho-D-ribosyl)glycinamide + 2 H+ + 5,6,7,8-Tetrahydrofolate <=> N1-(5-Phospho-D-ribosyl)glycinamide + H2O + 5,10-Methenyltetrahydrofolate | cytosol | - | ECDEC8C_RS18985 or WP_001028614.1 | -
dihydropteroate synthase | 2-Amino-4-hydroxy-6-hydroxymethyl-7,8-dihydropteridine diphosphate + 4-Aminobenzoate => Dihydropteroate + Diphosphate | cytosol | 2.5.1.15 | 868172.3.4665.peg | -
alkaline phosphatase (Dihydroneopterin) | 7,8-dihydroneopterin 3-triphosphate(4-) + 3 H2O => Dihydroneopterin + 2 H+ + 3 phosphate | cytosol | 3.1.3.1 | ECDEC8C_RS02845 or WP_001342331.1 | -
dihydroneopterin aldolase | Dihydroneopterin => 2-Amino-4-hydroxy-6-hydroxymethyl-7,8-dihydropteridine + glycolaldehyde | cytosol | 4.1.2.25 | 868172.3.4534_7.peg | -
2-amino-4-hydroxy-6-hydroxymethyldihydropteridine diphosphokinase | 2-Amino-4-hydroxy-6-hydroxymethyl-7,8-dihydropteridine + ATP => 2-Amino-4-hydroxy-6-hydroxymethyl-7,8-dihydropteridine diphosphate + AMP + H+ | cytosol | 2.7.6.3 | 868172.3.282.peg | -
Meso-diaminopimelate D-dehydrogenase | meso-2,6-Diaminoheptanedioate + H2O + NADP+ <=> H+ + L-2-Amino-6-oxopimelate + NADPH + Ammonium | cytosol | 1.4.1.16 | 868172.3.4219.peg | -
Dihydroneopterin triphosphate pyrophosphatase | 7,8-dihydroneopterin 3-triphosphate(4-) + H2O => Dihydroneopterin monophosphate + H+ + Diphosphate | cytosol | 3.6.1.- | - | -
Dihydroneopterin monophosphate dephosphorylase | Dihydroneopterin monophosphate + H2O => Dihydroneopterin + phosphate | cytosol | 3.6.1.- | - | -
5-Formethyltetrahydrofolate Cyclo-Ligase | 5-formyltetrahydrofolate(2-) + ATP => ADP + 5,10-Methenyltetrahydrofolate + phosphate | cytosol | 6.3.3.2 | ECDEC8C_RS21975 or WP_000192748.1 | -
GTP 7, 8-8, 9-Dihydrolase | GTP + H2O => Formamidopyrimidine nucleoside triphosphate | cytosol | 3.5.4.16 | ECDEC8C_RS16940 or (WP_001065695.1 or ECDEC8C_RS26210) | -
Formamidopyrimidine Nucleoside Triphosphate 7, 8-8, 9-Dihydrolase | Formamidopyrimidine nucleoside triphosphate + H2O => 2,5-Diaminopyrimidine nucleoside triphosphate + Formate + H+ | cytosol | 3.5.4.16 | ECDEC8C_RS16940 or (WP_001065695.1 or ECDEC8C_RS26210) | -
GTP 7, 8-8, 9-Dihydrolase | 2,5-Diaminopyrimidine nucleoside triphosphate => 2,5-Diamino-6-(5-triphosphoryl-3,4-trihydroxy-2-oxopentyl)- amino-4-oxopyrimidine | cytosol | 3.5.4.16 | ECDEC8C_RS16940 or (ECDEC8C_RS26210 or WP_001065695.1) | -
2-Amino-4-Hydroxy-6- (Erythro-1, 2, 3-Trihydroxypropyl) Dihydropteridine Triphosphate 7, 8-8, 9-Dihydrolase | 7,8-dihydroneopterin 3-triphosphate(4-) + H2O => 2,5-Diamino-6-(5-triphosphoryl-3,4-trihydroxy-2-oxopentyl)- amino-4-oxopyrimidine | cytosol | 3.5.4.16 | ECDEC8C_RS16940 or (ECDEC8C_RS26210 or WP_001065695.1) | -

Genes: ECDEC8C_RS24130, WP_000004477.1, 868172.3.1729.peg, 868172.3.2764_22.peg, 868172.3.4838_21.peg, ECDEC8C_RS02845, WP_001342331.1, 868172.3.4219.peg, ECDEC8C_RS12770, ECDEC8C_RS00910, WP_000624375.1, 868172.3.179_12.peg, 868172.3.3574_11_19.peg, 868172.3.4534_7.peg, ECDEC8C_RS23495, WP_000764731.1, WP_000445231.1, 868172.3.4665.peg, ECDEC8C_RS18985, WP_001028614.1, ECDEC8C_RS18000, ECDEC8C_RS21975, WP_000192748.1, WP_000555854.1, ECDEC8C_RS09820, 868172.3.282.peg, WP_000007523.1, ECDEC8C_RS27795, ECDEC8C_RS03590, ECDEC8C_RS16940, WP_001065695.1, ECDEC8C_RS26210